Path2Models BMID000000140324: Glutathione metabolism
Organism: Thermoproteus uzoniensis (strain 768-20)
9 reactions and 4 genes.
The model assigns no subsystems; reactions are grouped by the KEGG pathway of their KEGG reaction, so a group may be only a fragment of its pathway. Arrows are two-way because the pipeline did not curate directions.

- H(+) + 5'-S-methyl-5'-thioadenosine + spermine(4+) <-> spermidine(3+) + S-adenosylmethioninaminium in the intracellular. S-adenosylmethioninamine:spermidine 3-aminopropyltransferase (EC 2.5.1.16, 2.5.1.22), encoded by speE [TUZN_0814].
- H(+) + spermidine(3+) + 5'-S-methyl-5'-thioadenosine <-> putrescine + S-adenosylmethioninaminium in the intracellular. S-adenosylmethioninamine:putrescine 3-aminopropyltransferase (EC 2.5.1.16), encoded by speE [TUZN_0814].
- H(+) + 5'-S-methyl-5'-thioadenosine + aminopropylcadaverine <-> S-adenosylmethioninaminium + cadaverine in the intracellular. S-adenosylmethioninamine:cadaverine 3-aminopropyltransferase (EC 2.5.1.16), encoded by speE [TUZN_0814].
- H2O + R-S-Glutathione <-> H(+) + R-S-Cysteinylglycine + L-glutamate in the intracellular. (5-Glutamyl)-peptide:amino-acid 5-glutamyltransferase (EC 2.3.2.2), encoded by TUZN_RS03955 [TUZN_0824].
- H2O + R-S-Cysteinylglycine <-> S-alkyl-L-cysteine + glycine in the intracellular. R04951 (EC 3.4.11.1, 3.4.11.2, 3.4.11.23, 3.4.13.-), encoded by TUZN_RS03095 [TUZN_0646].
- H2O + L-cysteinylglycine <-> glycine + L-cysteine zwitterion in the intracellular. L-cysteinylglycine dipeptidase (EC 3.4.11.1, 3.4.11.2, 3.4.11.23, 3.4.13.-, 3.4.13.18, 3.4.13.3), encoded by TUZN_RS03095 [TUZN_0646].
- H2O + glutathione <-> L-cysteinylglycine + L-glutamate in the intracellular. glutathione gamma-glutamylaminopeptidase (EC 2.3.2.2, 3.4.11.4, 3.4.19.13), encoded by TUZN_RS03955 [TUZN_0824].
- H(+) + an L-amino acid + glutathione <-> 5-L-glutamyl amino acid + L-cysteinylglycine in the intracellular. glutathione:L-amino-acid 5-glutamyltransferase (EC 2.3.2.2), encoded by TUZN_RS03955 [TUZN_0824].
- CO(2) + 2-oxoglutarate + NADPH <-> NADP(+) + isocitrate(3-) in the intracellular. Isocitrate:NADP+ oxidoreductase (decarboxylating) (EC 1.1.1.42), encoded by TUZN_RS09930 [TUZN_2041].

Genes: speE, TUZN_RS03095, TUZN_RS03955, TUZN_RS09930